One subsystem of Cupriavidus_1 (cgj-tang/MAMBO_MCMC_run), a genome-scale metabolic model of an organism or community that the file does not name: 6 reactions and 9 genes.
The model file names no subsystems; reactions are grouped by the subsystem or pathway that their identifiers have in BiGG, VMH, KEGG or MetaCyc, so a group may be only a fragment of its pathway.

1. Ferrocytochrome-c:oxygen oxidoreductase, EC 1.7.2.1
   H2O + Cytochrome c3+ + NO <=> 2 H+ + Nitrite + Cytochrome c2+  (cytosol_0)
   Genes: kb|g.1152.peg.6193

2. ammonium-hydroxide:NADP+ oxidoreductase, EC 1.6.6.-, 1.7.1.15, 1.7.1.4
   3 NADH + 5 H+ + Nitrite => 2 H2O + 3 NAD + NH3  (cytosol_0)
   Genes: (kb|g.1152.peg.4646) and (kb|g.1152.peg.4885) and ((kb|g.1152.peg.4566) or (kb|g.1152.peg.4822))

3. Reduced azurin:oxygen oxidoreductase, EC 1.7.2.1
   H2O + NO + Oxidized azurin <=> 2 H+ + Nitrite + Reduced azurin  (cytosol_0)
   Genes: kb|g.1152.peg.428

4. ammonium-hydroxide:NAD(P)+ oxidoreductase, EC 1.7.1.4
   3 NADPH + 5 H+ + Nitrite => 2 H2O + 3 NADP + NH3  (cytosol_0)
   Genes: (kb|g.1152.peg.4885) or ((kb|g.1152.peg.4566) or (kb|g.1152.peg.4822))

5. Carbonic acid hydro-lyase, EC 4.2.1.1
   H+ + H2CO3 <=> H2O + CO2  (cytosol_0)
   Genes: (kb|g.1152.peg.6119) or (kb|g.1152.peg.6218) or (kb|g.1152.peg.4152)

6. carbamate hydro-lyase, EC 3.5.1.110, 4.2.1.104
   2 H+ + Carbamate <=> CO2 + NH3  (cytosol_0)
   Genes: unknown gene

Subsystem: Nitrogen metabolism